Glycolysis / Gluconeogenesis - Pseudomonas aeruginosa M18
KEGG pathway paf00010
Organism: Pseudomonas aeruginosa M18 (Prokaryotes > Bacteria > other Gammaproteobacteria > Pseudomonas)
Genes are placed on KEGG's reference pathway by orthology. The organism may not use every step.
Class: Metabolism > Carbohydrate metabolism

Glycolysis is the process of converting glucose into pyruvate and generating small amounts of ATP (energy) and NADH (reducing power). It is a central pathway that produces important precursor metabolites: six-carbon compounds of glucose-6P and fructose-6P and three-carbon compounds of glycerone-P, glyceraldehyde-3P, glycerate-3P, phosphoenolpyruvate, and pyruvate. Acetyl-CoA, another important precursor metabolite, is produced by oxidative decarboxylation of pyruvate. When the enzyme genes of this pathway are examined in completely sequenced genomes, the reaction steps of three-carbon compounds from glycerone-P to pyruvate form a conserved core module, which is found in almost all organisms and which sometimes contains operon structures in bacterial genomes. Gluconeogenesis is a synthesis pathway of glucose from noncarbohydrate precursors. It is essentially a reversal of glycolysis with minor variations of alternative paths.

Gluconeogenesis, oxaloacetate => fructose-6P (module M00003, complete in this genome):
Step 1: Oxaloacetate => Phosphoenolpyruvate. ATP + Oxaloacetate <=> ADP + Phosphoenolpyruvate + CO2 (R00341, EC 4.1.1.49). Catalysed by phosphoenolpyruvate carboxykinase (ATP): pckA (PAM18_5311).
Step 2: Phosphoenolpyruvate <=> 2-Phospho-D-glycerate. 2-Phospho-D-glycerate <=> Phosphoenolpyruvate + H2O (R00658, EC 4.2.1.11). Catalysed by enolase 1/2/3: eno (PAM18_1311).
Step 3: 2-Phospho-D-glycerate <=> 3-Phospho-D-glycerate (R01518, EC 5.4.2.12). Catalysed by 2,3-bisphosphoglycerate-independent phosphoglycerate mutase: pgm (PAM18_5245).
Step 4: 3-Phospho-D-glycerate <=> 3-Phospho-D-glyceroyl phosphate. ATP + 3-Phospho-D-glycerate <=> ADP + 3-Phospho-D-glyceroyl phosphate (R01512, EC 2.7.2.3). Catalysed by phosphoglycerate kinase: pgk (PAM18_0553).
Step 5: 3-Phospho-D-glyceroyl phosphate <=> D-Glyceraldehyde 3-phosphate. D-Glyceraldehyde 3-phosphate + Orthophosphate + NAD+ <=> 3-Phospho-D-glyceroyl phosphate + NADH + H+ (R01061, EC 1.2.1.12). Catalysed by glyceraldehyde 3-phosphate dehydrogenase (phosphorylating): gapA (PAM18_1777), PAM18_1959.
Step 6: D-Glyceraldehyde 3-phosphate <=> Glycerone phosphate (R01015, EC 5.3.1.1). Catalysed by triosephosphate isomerase (TIM): tpiA (PAM18_4856).
Step 7: Glycerone phosphate + D-Glyceraldehyde 3-phosphate <=> D-Fructose 1,6-bisphosphate. D-Fructose 1,6-bisphosphate <=> Glycerone phosphate + D-Glyceraldehyde 3-phosphate (R01068, EC 4.1.2.13). Catalysed by fructose-bisphosphate aldolase, class II: fda (PAM18_0556).
Step 8: D-Fructose 1,6-bisphosphate => D-Fructose 6-phosphate. D-Fructose 1,6-bisphosphate + H2O <=> D-Fructose 6-phosphate + Orthophosphate (R00762, EC 3.1.3.11). Catalysed by fructose-1,6-bisphosphatase I: fbp (PAM18_5224).

Pyruvate oxidation, pyruvate => acetyl-CoA (module M00307, complete in this genome):
Step 1: Pyruvate + Thiamin diphosphate => 2-(alpha-Hydroxyethyl)thiamine diphosphate. Pyruvate + Thiamin diphosphate <=> 2-(alpha-Hydroxyethyl)thiamine diphosphate + CO2 (R00014, EC 1.2.4.1). Catalysed by pyruvate dehydrogenase E1 component: aceE (PAM18_5129).
Step 2: 2-(alpha-Hydroxyethyl)thiamine diphosphate + Enzyme N6-(lipoyl)lysine <=> [Dihydrolipoyllysine-residue acetyltransferase] S-acetyldihydrolipoyllysine + Thiamin diphosphate (R03270, EC 1.2.4.1). Catalysed by pyruvate dehydrogenase E1 component: aceE.
Step 3: [Dihydrolipoyllysine-residue acetyltransferase] S-acetyldihydrolipoyllysine <=> Acetyl-CoA + Enzyme N6-(dihydrolipoyl)lysine. Acetyl-CoA + Enzyme N6-(dihydrolipoyl)lysine <=> CoA + [Dihydrolipoyllysine-residue acetyltransferase] S-acetyldihydrolipoyllysine (R02569, EC 2.3.1.12). Catalysed by pyruvate dehydrogenase E2 component (dihydrolipoyllysine-residue acetyltransferase): PAM18_0785, aceF (PAM18_5130).
- Alternative to steps 1-3: Pyruvate => Acetyl-CoA. Pyruvate + CoA + NAD+ <=> Acetyl-CoA + CO2 + NADH + H+ (R00209, EC 1.2.1.104). Catalysed by pyruvate dehydrogenase E1 component: aceE; dihydrolipoyl dehydrogenase: lpdV (PAM18_2790), lpdG (PAM18_3460), lpd3 (PAM18_4940); pyruvate dehydrogenase E2 component (dihydrolipoyllysine-residue acetyltransferase): PAM18_0785, aceF.
Step 4: Enzyme N6-(dihydrolipoyl)lysine <=> Enzyme N6-(lipoyl)lysine. Enzyme N6-(dihydrolipoyl)lysine + NAD+ <=> Enzyme N6-(lipoyl)lysine + NADH + H+ (R07618, EC 1.8.1.4). Catalysed by dihydrolipoyl dehydrogenase: lpdV, lpdG, lpd3.

Glycolysis (Embden-Meyerhof pathway), glucose => pyruvate (module M00001, partly present):
Step 1: alpha-D-Glucose => alpha-D-Glucose 6-phosphate. ATP + alpha-D-Glucose <=> ADP + alpha-D-Glucose 6-phosphate (R01786, EC 2.7.1.2). Catalysed by glucokinase: glk (PAM18_1779).
Step 2: alpha-D-Glucose 6-phosphate <=> D-Fructose 6-phosphate (R13199, EC 5.3.1.9). Catalysed by glucose-6-phosphate isomerase: pgi (PAM18_4840).
Step 3: D-Fructose 6-phosphate => D-Fructose 1,6-bisphosphate. Reaction R00756 or R05805. No gene is listed for this step.
Step 4: D-Fructose 1,6-bisphosphate <=> Glycerone phosphate + D-Glyceraldehyde 3-phosphate. Reaction R01068 (fda), as in step 7 of module M00003.
Step 5: Glycerone phosphate <=> D-Glyceraldehyde 3-phosphate. Reaction R01015 (tpiA), as in step 6 of module M00003.
Step 6: D-Glyceraldehyde 3-phosphate <=> 3-Phospho-D-glyceroyl phosphate. Reaction R01061 (gapA, PAM18_1959), as in step 5 of module M00003.
Step 7: 3-Phospho-D-glyceroyl phosphate <=> 3-Phospho-D-glycerate. Reaction R01512 (pgk), as in step 4 of module M00003.
Step 8: 3-Phospho-D-glycerate <=> 2-Phospho-D-glycerate. Reaction R01518 (pgm), as in step 3 of module M00003.
Step 9: 2-Phospho-D-glycerate <=> Phosphoenolpyruvate. Reaction R00658 (eno), as in step 2 of module M00003.
Step 10: Phosphoenolpyruvate => Pyruvate. ATP + Pyruvate <=> ADP + Phosphoenolpyruvate (R00200, EC 2.7.1.40). Catalysed by pyruvate kinase: pykF (PAM18_3633), pykA (PAM18_4419).

Further reactions:
- beta-D-Glucose => beta-D-Glucose 6-phosphate. ATP + beta-D-Glucose <=> ADP + beta-D-Glucose 6-phosphate (R01600, EC 2.7.1.2). Catalysed by glucokinase: glk.
- alpha-D-Glucose 6-phosphate <=> beta-D-Glucose 6-phosphate (R02739, EC 5.1.3.15, 5.3.1.9). Catalysed by glucose-6-phosphate 1-epimerase: PAM18_5542; glucose-6-phosphate isomerase: pgi.
- alpha-D-Glucose 6-phosphate <=> beta-D-Fructose 6-phosphate (R02740, EC 5.3.1.9). Catalysed by glucose-6-phosphate isomerase: pgi.
- D-Glyceraldehyde 3-phosphate => 3-Phospho-D-glycerate. D-Glyceraldehyde 3-phosphate + NADP+ + H2O <=> 3-Phospho-D-glycerate + NADPH + H+ (R01058, EC 1.2.1.9). Catalysed by glyceraldehyde-3-phosphate dehydrogenase (NADP+): PAM18_2718.
- Pyruvate <=> Phosphoenolpyruvate. ATP + Pyruvate + H2O <=> AMP + Phosphoenolpyruvate + Orthophosphate (R00199, EC 2.7.9.2). Catalysed by pyruvate, water dikinase: ppsA (PAM18_3276).
- Acetyl-CoA => Acetate. ATP + Acetate + CoA <=> ADP + Acetyl-CoA + Orthophosphate (R00229, EC 6.2.1.13). Catalysed by acetate---CoA ligase (ADP-forming): pauA (PAM18_4030).
- Acetate => Acetyl-CoA. ATP + Acetate + CoA <=> AMP + Diphosphate + Acetyl-CoA (R00235, EC 6.2.1.1). Catalysed by acetyl-CoA synthetase: PAM18_2483, acsA (PAM18_4152), acsB (PAM18_4841).
- Acetaldehyde <=> Acetate. Acetaldehyde + NAD+ + H2O <=> Acetate + NADH + H+ (R00710, EC 1.2.1.3). Catalysed by aldehyde dehydrogenase (NAD+): PAM18_5010; alcohol / (R,R)-butanediol / aldehyde dehydrogenase: PAM18_2923.
- Acetaldehyde <=> Acetate. Acetaldehyde + NADP+ + H2O <=> Acetate + NADPH + H+ (R00711, EC 1.2.1.-). Catalysed by aldehyde dehydrogenase: PAM18_0918, PAM18_3061.
- Ethanol <=> Acetaldehyde. Ethanol + NADP+ <=> Acetaldehyde + NADPH + H+ (R00746, EC 1.1.1.2). Catalysed by alcohol dehydrogenase (NADP+): PAM18_2765.
- Ethanol <=> Acetaldehyde. Ethanol + NAD+ <=> Acetaldehyde + NADH + H+ (R00754, EC 1.1.1.1). Catalysed by S-(hydroxymethyl)glutathione dehydrogenase / alcohol dehydrogenase: adhC (PAM18_1317); alcohol dehydrogenase, propanol-preferring: adhA (PAM18_5547); alcohol / (R,R)-butanediol / aldehyde dehydrogenase: PAM18_2923.
- D-Glucose 1-phosphate <=> alpha-D-Glucose 6-phosphate (R00959, EC 5.4.2.2). Catalysed by phosphomannomutase / phosphoglucomutase: algC (PAM18_5442).
- Ethanol <=> Acetaldehyde. Ethanol + 2 Ferricytochrome c <=> 2 Ferrocytochrome c + Acetaldehyde + 2 H+ (R05198, EC 1.1.2.8). Catalysed by alcohol dehydrogenase (cytochrome c): exaA (PAM18_3063).

Other genes on the map:
- PAM18_2774: putative cytochrome c precursor [K06150; EC 1.1.99.3]

Modules complete in this genome:
- Glycolysis, core module involving three-carbon compounds (M00002)
- Gluconeogenesis, oxaloacetate => fructose-6P (M00003)
- Pyruvate oxidation, pyruvate => acetyl-CoA (M00307)
